AGORA2 Staphylococcus aureus M0660: Nucleotide interconversion
Organism: Staphylococcus aureus M0660
67 reactions and 31 genes.

1. 2,3-Cyclic UMP 3-nucleotidohydrolase (23PDE2), EC 3.1.4.16
   2,3-cyclic UMP(1-) + H2O => 3-UMP(2-) + H+  (cytosol)
   Genes: B458_RS07480 or B458_RS17470

2. 2,3-Cyclic CMP 3-nucleotidohydrolase (23PDE4), EC 3.1.4.16
   2,3-Cyclic CMP + H2O => 3-cmp + H+  (cytosol)
   Genes: B458_RS17470 or B458_RS07480

3. 2,3-Cyclic AMP 3-nucleotidohydrolase (23PDE7), EC 3.1.4.16
   2,3-Cyclic AMP + H2O => 3-AMP(2-) + H+  (cytosol)
   Genes: B458_RS07480 or B458_RS17470

4. 2,3-Cyclic GMP 3-nucleotidohydrolase (23PDE9), EC 3.1.4.16
   2,3-Cyclic GMP + H2O => 3-GMP + H+  (cytosol)
   Genes: B458_RS17470 or B458_RS07480

5. Adenylate Kinase (ADK1), EC 2.7.4.3
   AMP + ATP <=> 2 ADP  (cytosol)
   Genes: 1213722.3.66_17.peg

6. adenylate kinase (Inorganic triphosphate) (ADK2), EC 2.7.4.3
   AMP + triphosphate(5-) <=> ADP + Diphosphate  (cytosol)
   Genes: B458_RS04440

7. Adentylate Kinase (GTP) (ADK3), EC 2.7.4.10, 2.7.4.4
   AMP + GTP <=> ADP + GDP  (cytosol)
   Genes: 1213722.3.66_17.peg

8. Adenylate Cyclase (ADNCYC), EC 4.6.1.1
   ATP => 3,5-cyclic AMP(1-) + Diphosphate  (cytosol)
   Genes: B458_RS17370 or B458_RS17370

9. ADPribose Diphosphatase (ADPRDP), EC 3.6.1.13
   ADPribose + H2O => AMP + 2 H+ + alpha-D-Ribose 5-phosphate  (cytosol)
   Genes: B458_RS10090

10. 3, 5-Bisphosphate Nucleotidase (BPNT), EC 3.1.3.7, 3.1.3.97
   H2O + adenosine 3,5-bismonophosphate(4-) => AMP + phosphate  (cytosol)

11. ATPcytidine 5-Phosphotransferase (CYTDK1), EC 2.7.1.213, 2.7.1.48
   ATP + Cytidine => ADP + CMP + H+  (cytosol)
   Genes: B458_RS10640

12. cytidine kinase (GTP) (CYTDK2), EC 2.7.1.213, 2.7.1.48
   Cytidine + GTP => CMP + GDP + H+  (cytosol)
   Genes: B458_RS10640

13. Cytidylate Kinase (CMP) (CYTK1), EC 2.7.4.14, 2.7.4.25
   ATP + CMP <=> ADP + CDP  (cytosol)
   Genes: B458_RS09710

14. adenylate kinase (CTP) (ADK5)
   AMP + CTP <=> ADP + CDP  (cytosol)
   Genes: 1213722.3.66_17.peg

15. Nucleoside-Diphosphate Kinase (ATP:CDP) (NDPK3), EC 2.7.4.6
   ATP + CDP <=> ADP + CTP  (cytosol)
   Genes: B458_RS09670

16. ribonucleoside-triphosphate reductase (CTP) (RNTR3), EC 1.17.4.2
   CTP + Reduced thioredoxin => dCTP + H2O + Oxidized thioredoxin  (cytosol)
   Genes: B458_RS06335

17. adenylate kinase (dCTP) (ADK8)
   AMP + dCTP <=> ADP + dCDP  (cytosol)
   Genes: 1213722.3.66_17.peg

18. Cytidylate Kinase (dCMP) (CYTK2), EC 2.7.4.13, 2.7.4.14, 2.7.4.25
   ATP + dCMP <=> ADP + dCDP  (cytosol)
   Genes: B458_RS09710

19. Nucleoside-Diphosphate Kinase (ATP:dCDP) (NDPK7), EC 2.7.4.6
   ATP + dCDP <=> ADP + dCTP  (cytosol)
   Genes: B458_RS09670

20. Ribonucleoside-Diphosphate Reductase (CDP) (RNDR3), EC 1.17.4.1
   CDP + Reduced thioredoxin => dCDP + H2O + Oxidized thioredoxin  (cytosol)
   Genes: B458_RS16090 and B458_RS16080 and B458_RS16085

21. Deoxyuridine Kinase (ATP:Deoxyuridine) (DURIK1), EC 2.7.1.145, 2.7.1.21
   ATP + Deoxyuridine => ADP + dUMP + H+  (cytosol)
   Genes: B458_RS13310

22. Thymidylate Synthase (TMDS), EC 2.1.1.45
   dUMP + 5,10-Methylenetetrahydrofolate => 7,8-Dihydrofolate + dTMP  (cytosol)
   Genes: 1213722.3.1941_20.peg

23. DTMP Kinase (DTMPK), EC 2.7.4.12, 2.7.4.13, 2.7.4.9
   ATP + dTMP => ADP + dTDP  (cytosol)
   Genes: B458_RS14775

24. adenylate kinase (dTTP) (ADK10)
   AMP + dTTP <=> ADP + dTDP  (cytosol)
   Genes: 1213722.3.66_17.peg

25. Nucleoside-Diphosphate Kinase (ATP:dTDP) (NDPK4), EC 2.7.4.6
   ATP + dTDP <=> ADP + dTTP  (cytosol)
   Genes: B458_RS09670

26. Deoxyuridine Phosphorylase (DURIPP), EC 2.4.2.1, 2.4.2.2, 2.4.2.3, 2.4.2.4
   Deoxyuridine + phosphate <=> 2-Deoxy-D-ribose 1-phosphate + uracil  (cytosol)
   Genes: (B458_RS13405 or B458_RS07435) or B458_RS13395

27. Inosine hydrolase (INSH), EC 3.2.2.8
   H2O + Inosine => Hypoxanthine + D-ribose  (cytosol)
   Genes: B458_RS07960 or B458_RS13730

28. Nucleoside-Diphosphate Kinase (ATP:GDP) (NDPK1), EC 2.7.4.6
   ATP + GDP <=> ADP + GTP  (cytosol)
   Genes: B458_RS09670

29. Nucleoside-Diphosphate Kinase (ATP:UDP) (NDPK2), EC 2.7.4.6
   ATP + UDP <=> ADP + UTP  (cytosol)
   Genes: 1213722.3.1982_16.peg

30. CTP Synthase (NH3) (CTPS1), EC 6.3.4.2
   ATP + Ammonium + UTP => ADP + CTP + 2 H+ + phosphate  (cytosol)
   Genes: B458_RS13350

31. UTPcytidine 5-phosphotransferase (CYTDK4), EC 2.7.1.48
   Cytidine + UTP => CMP + H+ + UDP  (cytosol)
   Genes: B458_RS10640

32. ribonucleoside-triphosphate reductase (UTP) (RNTR4), EC 1.17.4.2
   Reduced thioredoxin + UTP => dUTP + H2O + Oxidized thioredoxin  (cytosol)
   Genes: B458_RS06335

33. adenylate kinase (dUTP) (ADK11)
   AMP + dUTP <=> ADP + dUDP  (cytosol)
   Genes: 1213722.3.66_17.peg

34. Nucleoside-Diphosphate Kinase (ATP:dUDP) (NDPK6), EC 2.7.4.6
   ATP + dUDP <=> ADP + dUTP  (cytosol)
   Genes: B458_RS09670

35. Uridine triphosphate:AMP phosphotransferase (UTPATPT), EC 2.7.4.10
   AMP + UTP <=> ADP + UDP  (cytosol)
   Genes: 1213722.3.66_17.peg

36. 5-Nucleotidase (AMP) (NTD7), EC 3.1.3.5
   AMP + H2O => Adenosine + phosphate  (cytosol)
   Genes: B458_RS06935

37. Purine-Nucleoside Phosphorylase (Adenosine) (PUNP1), EC 2.4.2.1
   Adenosine + phosphate <=> Adenine + alpha-D-Ribose 1-phosphate  (cytosol)
   Genes: B458_RS13405 or B458_RS07435

38. Purine-Nucleoside Phosphorylase (Xanthosine) (PUNP7), EC 2.4.2.-, 2.4.2.1
   phosphate + xanthosine <=> alpha-D-Ribose 1-phosphate + Xanthine  (cytosol)
   Genes: B458_RS07435 or B458_RS13405

39. Ribonucleoside-Diphosphate Reductase (ADP) (RNDR1), EC 1.17.4.1
   ADP + Reduced thioredoxin => dADP + H2O + Oxidized thioredoxin  (cytosol)
   Genes: B458_RS16080 and B458_RS16090 and B458_RS16085

40. adenylate kinase (dATP) (ADK7)
   AMP + dATP <=> ADP + dADP  (cytosol)
   Genes: 1213722.3.66_17.peg

41. guanylate kinase (GMPdATP) (GK2), EC 2.7.4.8
   dATP + GMP <=> dADP + GDP  (cytosol)
   Genes: B458_RS08395

42. Nucleoside-Diphosphate Kinase (ATP:dADP) (NDPK8), EC 2.7.4.6
   ATP + dADP <=> ADP + dATP  (cytosol)
   Genes: B458_RS09670

43. ATP:AMP Phosphotransferase Ec:2.7.4.11 (r0345)
   ATP + dAMP(2-) <=> ADP + dADP  (cytosol)
   Genes: B458_RS04440

44. Ribonucleoside-Diphosphate Reductase (GDP) (RNDR2), EC 1.17.4.1
   GDP + Reduced thioredoxin => dGDP + H2O + Oxidized thioredoxin  (cytosol)
   Genes: B458_RS16090 and B458_RS16080 and B458_RS16085

45. adenylate kinase (dGTP) (ADK9)
   AMP + dGTP <=> ADP + dGDP  (cytosol)
   Genes: 1213722.3.66_17.peg

46. Deoxyguanylate Kinase (dGMP:ATP) (DGK1), EC 2.7.4.12, 2.7.4.13, 2.7.4.8
   ATP + dGMP <=> ADP + dGDP  (cytosol)
   Genes: B458_RS08395

47. Nucleoside-Diphosphate Kinase (ATP:dGDP) (NDPK5), EC 2.7.4.6
   ATP + dGDP <=> ADP + dGTP  (cytosol)
   Genes: B458_RS09670

48. Ribonucleoside-Diphosphate Reductase (UDP) (RNDR4), EC 1.17.4.1
   Reduced thioredoxin + UDP => dUDP + H2O + Oxidized thioredoxin  (cytosol)
   Genes: B458_RS16085 and B458_RS16090 and B458_RS16080

49. ribonucleoside-triphosphate reductase (ATP) (RNTR1), EC 1.17.4.2
   ATP + Reduced thioredoxin => dATP + H2O + Oxidized thioredoxin  (cytosol)
   Genes: B458_RS06335

50. ribonucleoside-triphosphate reductase (GTP) (RNTR2), EC 1.17.4.2
   GTP + Reduced thioredoxin => dGTP + H2O + Oxidized thioredoxin  (cytosol)
   Genes: B458_RS06335

51. Thymidine Kinase (ATP:Thymidine) (TMDK1), EC 2.7.1.145, 2.7.1.21
   ATP + Thymidine => ADP + dTMP + H+  (cytosol)
   Genes: B458_RS13310

52. uridylate kinase (UMP) (URIDK1), EC 2.7.4.22
   ATP + UMP => ADP + UDP  (cytosol)

53. Adenylosuccinate Synthase (ADSS), EC 6.3.4.4
   L-aspartate + GTP + IMP => N6-(1,2-Dicarboxyethyl)-AMP + GDP + 2 H+ + phosphate  (cytosol)
   Genes: 1213722.3.560.peg

54. ITPcytidine 5-phosphotransferase (CYTDK3), EC 2.7.4.14
   Cytidine + ITP(3-) => CMP + H+ + IDP(3-)  (cytosol)
   Genes: B458_RS09710

55. Nucleoside-Diphosphate Kinase (ATP:IDP) (NDPK9), EC 2.7.4.6
   ATP + IDP(3-) <=> ADP + ITP(3-)  (cytosol)
   Genes: B458_RS09670

56. Deoxyadenosine Kinase (DADNK), EC 2.7.1.145, 2.7.1.74, 2.7.1.76
   ATP + 2-deoxyadenosine => ADP + dAMP(2-) + H+  (cytosol)
   Genes: (B458_RS15230 or B458_RS15225) and (B458_RS15225 or B458_RS15230)

57. 5-Nucleotidase (dAMP) (NTD6), EC 3.1.3.5, 3.1.3.89
   dAMP(2-) + H2O => 2-deoxyadenosine + phosphate  (cytosol)
   Genes: B458_RS06935

58. Guanylate Kinase (GMP:ATP) (GK1), EC 2.7.4.8
   ATP + GMP <=> ADP + GDP  (cytosol)
   Genes: B458_RS08395

59. GMP Reductase (GMPR), EC 1.7.1.7
   GMP + 2 H+ + NADPH => IMP + NADP+ + Ammonium  (cytosol)
   Genes: 1213722.3.1853.peg

60. IMP Dehydrogenase (IMPD), EC 1.1.1.205
   H2O + IMP + NAD+ => H+ + NADH + Xanthosine 5-phosphate  (cytosol)
   Genes: 1213722.3.934_21.peg

61. GMP Synthase (GMPS2), EC 6.3.5.2
   ATP + L-glutamine + H2O + Xanthosine 5-phosphate => AMP + L-glutamate + GMP + 2 H+ + Diphosphate  (cytosol)
   Genes: 1213722.3.933_17.peg

62. 5-Nucleotidase (GMP) (NTD9), EC 3.1.3.5
   GMP + H2O => Guanosine + phosphate  (cytosol)
   Genes: B458_RS06935

63. Guanosine ribohydrolase (GNNUC), EC 3.2.2.1
   Guanosine + H2O => Guanine + D-ribose  (cytosol)
   Genes: B458_RS07960 or B458_RS13730

64. 5-Nucleotidase (XMP) (NTD10), EC 3.1.3.5
   H2O + Xanthosine 5-phosphate => phosphate + xanthosine  (cytosol)
   Genes: B458_RS06935

65. Xanthosine hydrolase (XTSNH), EC 3.2.2.8
   H2O + xanthosine => D-ribose + Xanthine  (cytosol)
   Genes: B458_RS07960 or B458_RS13730

66. 5-Nucleotidase (dGMP) (NTD8), EC 3.1.3.5, 3.1.3.89
   dGMP + H2O => Deoxyguanosine + phosphate  (cytosol)
   Genes: B458_RS06935

67. ATP:Deoxyguanosine 5-Phosphotransferase (r0456), EC 2.7.1.113
   ATP + Deoxyguanosine => ADP + dGMP + H+  (cytosol)
   Genes: (B458_RS15230 or B458_RS15225) and (B458_RS15225 or B458_RS15230)